Biosynthesis of nucleotide sugars - Pseudomonas putida GB-1
KEGG pathway ppg01250
Organism: Pseudomonas putida GB-1 (Prokaryotes > Bacteria > other Gammaproteobacteria > Pseudomonas)
Genes are placed on KEGG's reference pathway by orthology. The organism may not use every step.
Class: Pathway map

## UDP-MurNAc biosynthesis, Fru-6P => UDP-MurNAc (module M00995, complete in this genome)
1) D-Fructose 6-phosphate => D-Glucosamine 6-phosphate. L-Glutamine + D-Fructose 6-phosphate <=> L-Glutamate + D-Glucosamine 6-phosphate (R00768, EC 2.6.1.16). Catalysed by glutamine---fructose-6-phosphate transaminase (isomerizing): PputGB1_5427.
2) D-Glucosamine 6-phosphate => alpha-D-Glucosamine 1-phosphate. alpha-D-Glucosamine 1-phosphate <=> D-Glucosamine 6-phosphate (R02060, EC 5.4.2.10). Catalysed by phosphoglucosamine mutase: PputGB1_4717.
3) alpha-D-Glucosamine 1-phosphate => N-Acetyl-alpha-D-glucosamine 1-phosphate. Acetyl-CoA + alpha-D-Glucosamine 1-phosphate <=> CoA + N-Acetyl-alpha-D-glucosamine 1-phosphate (R05332, EC 2.3.1.157). Catalysed by bifunctional UDP-N-acetylglucosamine pyrophosphorylase / glucosamine-1-phosphate N-acetyltransferase: PputGB1_5429.
4) N-Acetyl-alpha-D-glucosamine 1-phosphate => UDP-N-acetyl-alpha-D-glucosamine. UTP + N-Acetyl-alpha-D-glucosamine 1-phosphate <=> Diphosphate + UDP-N-acetyl-alpha-D-glucosamine (R00416, EC 2.7.7.23). Catalysed by bifunctional UDP-N-acetylglucosamine pyrophosphorylase / glucosamine-1-phosphate N-acetyltransferase: PputGB1_5429.
5) UDP-N-acetyl-alpha-D-glucosamine => UDP-N-acetyl-3-(1-carboxyvinyl)-D-glucosamine. Phosphoenolpyruvate + UDP-N-acetyl-alpha-D-glucosamine <=> UDP-N-acetyl-3-(1-carboxyvinyl)-D-glucosamine + Orthophosphate (R00660, EC 2.5.1.7). Catalysed by UDP-N-acetylglucosamine 1-carboxyvinyltransferase: PputGB1_0971.
6) UDP-N-acetyl-3-(1-carboxyvinyl)-D-glucosamine => UDP-N-acetylmuramate. UDP-N-acetylmuramate + NAD+ <=> UDP-N-acetyl-3-(1-carboxyvinyl)-D-glucosamine + NADH + H+ (R03191, EC 1.3.1.98). Catalysed by UDP-N-acetylmuramate dehydrogenase: PputGB1_1480. Alternatively: UDP-N-acetylmuramate + NADP+ <=> UDP-N-acetyl-3-(1-carboxyvinyl)-D-glucosamine + NADPH + H+ (R03192, EC 1.3.1.98). Catalysed by UDP-N-acetylmuramate dehydrogenase: PputGB1_1480.

## ADP-LDmanHep biosynthesis, sedoheptulose-7P => ADP-LDmanHep (module M00064, complete in this genome)
1) Sedoheptulose 7-phosphate <=> D-glycero-beta-D-manno-Heptose 7-phosphate (R05645, EC 5.3.1.28). Catalysed by D-sedoheptulose 7-phosphate isomerase: PputGB1_4525.
2) D-glycero-beta-D-manno-Heptose 7-phosphate => D-glycero-beta-D-manno-Heptose 1,7-bisphosphate. ATP + D-glycero-beta-D-manno-Heptose 7-phosphate <=> ADP + D-glycero-beta-D-manno-Heptose 1,7-bisphosphate (R05646, EC 2.7.1.167). Catalysed by D-beta-D-heptose 7-phosphate kinase / D-beta-D-heptose 1-phosphate adenosyltransferase: PputGB1_4983.
3) D-glycero-beta-D-manno-Heptose 1,7-bisphosphate => D-glycero-beta-D-manno-Heptose 1-phosphate. D-glycero-beta-D-manno-Heptose 1,7-bisphosphate + H2O <=> D-glycero-beta-D-manno-Heptose 1-phosphate + Orthophosphate (R05647, EC 3.1.3.82). Catalysed by D-glycero-D-manno-heptose 1,7-bisphosphate phosphatase: PputGB1_0075.
4) D-glycero-beta-D-manno-Heptose 1-phosphate => ADP-D-glycero-beta-D-manno-heptose. ATP + D-glycero-beta-D-manno-Heptose 1-phosphate <=> Diphosphate + ADP-D-glycero-beta-D-manno-heptose (R05644, EC 2.7.7.70). Catalysed by D-beta-D-heptose 7-phosphate kinase / D-beta-D-heptose 1-phosphate adenosyltransferase: PputGB1_4983.
5) ADP-D-glycero-beta-D-manno-heptose <=> ADP-L-glycero-beta-D-manno-heptose (R05176, EC 5.1.3.20). Catalysed by ADP-L-glycero-D-manno-heptose 6-epimerase: PputGB1_2609.

## CMP-KDO biosynthesis, ribulose-5P => CMP-KDO (module M00063, complete in this genome)
1) D-Ribulose 5-phosphate => D-Arabinose 5-phosphate. D-Arabinose 5-phosphate <=> D-Ribulose 5-phosphate (R01530, EC 5.3.1.13). Catalysed by arabinose-5-phosphate isomerase: PputGB1_0964.
2) D-Arabinose 5-phosphate => 3-Deoxy-D-manno-octulosonate 8-phosphate. 3-Deoxy-D-manno-octulosonate 8-phosphate + Orthophosphate <=> Phosphoenolpyruvate + D-Arabinose 5-phosphate + H2O (R03254, EC 2.5.1.55). Catalysed by 2-dehydro-3-deoxyphosphooctonate aldolase (KDO 8-P synthase): PputGB1_1165.
3) 3-Deoxy-D-manno-octulosonate 8-phosphate => 3-Deoxy-D-manno-octulosonate. 3-Deoxy-D-manno-octulosonate 8-phosphate + H2O <=> 3-Deoxy-D-manno-octulosonate + Orthophosphate (R03350, EC 3.1.3.45). Catalysed by 3-deoxy-D-manno-octulosonate 8-phosphate phosphatase (KDO 8-P phosphatase): PputGB1_0963.
4) 3-Deoxy-D-manno-octulosonate => CMP-3-deoxy-D-manno-octulosonate. CTP + 3-Deoxy-D-manno-octulosonate <=> Diphosphate + CMP-3-deoxy-D-manno-octulosonate (R03351, EC 2.7.7.38). Catalysed by 3-deoxy-manno-octulosonate cytidylyltransferase (CMP-KDO synthetase): PputGB1_1478.

## dTDP-L-Rha biosynthesis, Glc-1P => dTDP-L-Rha (module M00793, complete in this genome)
1) D-Glucose 1-phosphate => dTDP-glucose. dTTP + D-Glucose 1-phosphate <=> Diphosphate + dTDP-glucose (R02328, EC 2.7.7.24). Catalysed by glucose-1-phosphate thymidylyltransferase: PputGB1_1382.
2) dTDP-glucose => dTDP-4-oxo-6-deoxy-D-glucose. dTDP-glucose <=> dTDP-4-oxo-6-deoxy-D-glucose + H2O (R06513, EC 4.2.1.46). Catalysed by dTDP-glucose 4,6-dehydratase: PputGB1_1380.
3) dTDP-4-oxo-6-deoxy-D-glucose <=> dTDP-4-dehydro-beta-L-rhamnose (R06514, EC 5.1.3.13). Catalysed by dTDP-4-dehydrorhamnose 3,5-epimerase: PputGB1_0290.
4) dTDP-4-dehydro-beta-L-rhamnose => dTDP-L-rhamnose. dTDP-L-rhamnose + NADP+ <=> dTDP-4-dehydro-beta-L-rhamnose + NADPH + H+ (R02777, EC 1.1.1.133). Catalysed by dTDP-4-dehydrorhamnose reductase: PputGB1_0545, PputGB1_1381.

## UDP-L-FucNAc biosynthesis, UDP-GlcNAc => UDP-L-FucNAc (module M00923, complete in this genome)
1) UDP-N-acetyl-alpha-D-glucosamine => UDP-2-acetamido-2,6-dideoxy-beta-L-arabino-hexos-4-ulose. UDP-N-acetyl-alpha-D-glucosamine <=> UDP-2-acetamido-2,6-dideoxy-beta-L-arabino-hexos-4-ulose + H2O (R09697, EC 4.2.1.115). Catalysed by UDP-N-acetylglucosamine 4,6-dehydratase: PputGB1_1373.
2) UDP-2-acetamido-2,6-dideoxy-beta-L-arabino-hexos-4-ulose <=> UDP-2-acetamido-2,6-dideoxy-beta-L-lyxo-4-hexulose (R12553, EC 1.1.1.367). Catalysed by UDP-2-acetamido-2,6-beta-L-arabino-hexul-4-ose reductase: PputGB1_1374.
3) UDP-2-acetamido-2,6-dideoxy-beta-L-lyxo-4-hexulose => UDP-2-acetamido-2,6-dideoxy-beta-L-talose. UDP-2-acetamido-2,6-dideoxy-beta-L-lyxo-4-hexulose + NADPH + H+ <=> UDP-2-acetamido-2,6-dideoxy-beta-L-talose + NADP+ (R12552, EC 1.1.1.367). Catalysed by UDP-2-acetamido-2,6-beta-L-arabino-hexul-4-ose reductase: PputGB1_1374.
4) UDP-2-acetamido-2,6-dideoxy-beta-L-talose <=> UDP-N-acetyl-beta-L-fucosamine (R10676, EC 5.1.3.28). Catalysed by UDP-N-acetyl-L-fucosamine synthase: PputGB1_1375.

## UDP-MurNAc biosynthesis, anhMurNAc => UDP-MurNAc (module M00996, complete in this genome)
1) 1,6-Anhydro-N-acetyl-beta-muramate => N-Acetylmuramic acid 6-phosphate. ATP + 1,6-Anhydro-N-acetyl-beta-muramate + H2O <=> ADP + N-Acetylmuramic acid 6-phosphate (R12755, EC 2.7.1.170). Catalysed by anhydro-N-acetylmuramic acid kinase: PputGB1_0464.
2) N-Acetylmuramic acid 6-phosphate => N-Acetylmuramate. N-Acetylmuramic acid 6-phosphate + H2O <=> N-Acetylmuramate + Orthophosphate (R11785, EC 3.1.3.105). Catalysed by N-acetyl-D-muramate 6-phosphate phosphatase: PputGB1_1355.
3) N-Acetylmuramate => N-Acetylmuramic acid alpha-1-phosphate. N-Acetylmuramate + ATP <=> N-Acetylmuramic acid alpha-1-phosphate + ADP (R11024, EC 2.7.1.221). Catalysed by N-acetylmuramate 1-kinase: PputGB1_0436.
4) N-Acetylmuramic acid alpha-1-phosphate => UDP-N-acetylmuramate. N-Acetylmuramic acid alpha-1-phosphate + UTP <=> UDP-N-acetylmuramate + Diphosphate (R11025, EC 2.7.7.99). Catalysed by N-acetyl-alpha-D-muramate 1-phosphate uridylyltransferase: PputGB1_0437.

## UDP-Glc biosynthesis, Glc => UDP-Glc (module M00549, complete in this genome)
1) alpha-D-Glucose => alpha-D-Glucose 6-phosphate. ATP + alpha-D-Glucose <=> ADP + alpha-D-Glucose 6-phosphate (R01786, EC 2.7.1.2). Catalysed by glucokinase: PputGB1_1010.
2) alpha-D-Glucose 6-phosphate => D-Glucose 1-phosphate. D-Glucose 1-phosphate <=> alpha-D-Glucose 6-phosphate (R00959, EC 5.4.2.2). Catalysed by phosphoglucomutase: PputGB1_2336; phosphomannomutase / phosphoglucomutase: PputGB1_5338.
3) D-Glucose 1-phosphate => UDP-glucose. UTP + D-Glucose 1-phosphate <=> Diphosphate + UDP-glucose (R00289, EC 2.7.7.9). Catalysed by UTP--glucose-1-phosphate uridylyltransferase: PputGB1_3536.

## UDP-QuiNAc biosynthesis, UDP-GlcNAc => UDP-QuiNAc (module M01009, complete in this genome)
1) UDP-N-acetyl-alpha-D-glucosamine => UDP-2-acetamido-4-dehydro-2,6-dideoxyglucose. UDP-N-acetyl-alpha-D-glucosamine <=> UDP-2-acetamido-4-dehydro-2,6-dideoxyglucose + H2O (R10266, EC 4.2.1.135). Catalysed by UDP-N-acetylglucosamine 4,6-dehydratase: PputGB1_1379.
2) UDP-2-acetamido-4-dehydro-2,6-dideoxyglucose => UDP-2-acetamido-2,6-dideoxy-alpha-D-glucose. UDP-2-acetamido-4-dehydro-2,6-dideoxyglucose + NADPH + H+ <=> UDP-2-acetamido-2,6-dideoxy-alpha-D-glucose + NADP+ (R12556, EC 1.1.1.426). Catalysed by UDP-N-acetyl-alpha-D-quinovosamine dehydrogenase: PputGB1_1377. Alternatively: UDP-2-acetamido-4-dehydro-2,6-dideoxyglucose + NADH + H+ <=> UDP-2-acetamido-2,6-dideoxy-alpha-D-glucose + NAD+ (R12760, EC 1.1.1.426). Catalysed by UDP-N-acetyl-alpha-D-quinovosamine dehydrogenase: PputGB1_1377.

## GDP-Man biosynthesis, Fru-6P => GDP-Man (module M01000, complete in this genome)
1) D-Fructose 6-phosphate <=> D-Mannose 6-phosphate. D-Mannose 6-phosphate <=> D-Fructose 6-phosphate (R00772, EC 5.3.1.8). Catalysed by mannose-1-phosphate guanylyltransferase / mannose-6-phosphate isomerase: PputGB1_4572.
2) D-Mannose 6-phosphate <=> D-Mannose 1-phosphate (R01818, EC 5.4.2.8). Catalysed by phosphomannomutase / phosphoglucomutase: PputGB1_5338.
3) D-Mannose 1-phosphate => GDP-mannose. GTP + D-Mannose 1-phosphate <=> Diphosphate + GDP-mannose (R00885, EC 2.7.7.13). Catalysed by mannose-1-phosphate guanylyltransferase / mannose-6-phosphate isomerase: PputGB1_4572.

## UDP-GlcA/GalA biosynthesis, UDP-Glc => UDP-GlcA => UDP-GalA (module M00999, complete in this genome)
1) UDP-glucose => UDP-glucuronate. UDP-glucose + H2O + 2 NAD+ <=> UDP-glucuronate + 2 NADH + 2 H+ (R00286, EC 1.1.1.22). Catalysed by UDPglucose 6-dehydrogenase: PputGB1_2846.
2) UDP-glucuronate <=> UDP-D-galacturonate (R01385, EC 5.1.3.6). Catalysed by UDP-glucuronate 4-epimerase: PputGB1_2847.

## UDP-ManNAcA biosynthesis, UDP-GlcNAc => UDP-ManNAcA (module M01014, complete in this genome)
1) UDP-N-acetyl-alpha-D-glucosamine <=> UDP-N-acetyl-D-mannosamine (R00420, EC 5.1.3.14). Catalysed by UDP-N-acetylglucosamine 2-epimerase (non-hydrolysing): PputGB1_1391.
2) UDP-N-acetyl-D-mannosamine => UDP-N-acetyl-D-mannosaminouronate. UDP-N-acetyl-D-mannosamine + 2 NAD+ + H2O <=> UDP-N-acetyl-D-mannosaminouronate + 2 NADH + 2 H+ (R03317, EC 1.1.1.336). Catalysed by UDP-N-acetyl-D-mannosaminuronic acid dehydrogenase: PputGB1_1390.

## GDP-DDmanHep biosynthesis, sedoheptulose-7P => GDP-DDmanHep (module M01028, partly present)
1) Sedoheptulose 7-phosphate <=> D-glycero-alpha-D-manno-Heptose 7-phosphate (R09769, EC 5.3.1.28). Catalysed by D-sedoheptulose 7-phosphate isomerase: PputGB1_4525.
2) D-glycero-alpha-D-manno-Heptose 7-phosphate => D-glycero-alpha-D-manno-Heptose 1,7-bisphosphate. Reaction R09770. No gene is listed for this step.
3) D-glycero-alpha-D-manno-Heptose 1,7-bisphosphate => D-glycero-alpha-D-manno-Heptose 1-phosphate. D-glycero-alpha-D-manno-Heptose 1,7-bisphosphate + H2O <=> D-glycero-alpha-D-manno-Heptose 1-phosphate + Orthophosphate (R09771, EC 3.1.3.83). Catalysed by D-glycero-D-manno-heptose 1,7-bisphosphate phosphatase: PputGB1_0075.
4) D-glycero-alpha-D-manno-Heptose 1-phosphate => GDP-D-glycero-alpha-D-manno-heptose. Reaction R09772. No gene is listed for this step.

## Further reactions
* CDP-4-dehydro-6-deoxy-D-glucose => CDP-4-dehydro-3,6-dideoxy-D-glucose. CDP-4-dehydro-3,6-dideoxy-D-glucose + NAD+ + H2O <=> CDP-4-dehydro-6-deoxy-D-glucose + NADH + H+ (R03391, EC 1.17.1.1). Catalysed by CDP-4-dehydro-6-deoxyglucose reductase, E3: PputGB1_5273.
* CDP-4-dehydro-6-deoxy-D-glucose => CDP-4-dehydro-3,6-dideoxy-D-glucose. CDP-4-dehydro-3,6-dideoxy-D-glucose + NADP+ + H2O <=> CDP-4-dehydro-6-deoxy-D-glucose + NADPH + H+ (R03392, EC 1.17.1.1). Catalysed by CDP-4-dehydro-6-deoxyglucose reductase, E3: PputGB1_5273.
* UDP-glucose <=> UDP-alpha-D-galactose (R00291, EC 5.1.3.2). Catalysed by UDP-glucose 4-epimerase: PputGB1_0546, PputGB1_2726.
* GDP-mannose => GDP-D-mannuronate. GDP-mannose + H2O + 2 NAD+ <=> GDP-D-mannuronate + 2 NADH + 2 H+ (R00880, EC 1.1.1.132). Catalysed by GDP-mannose 6-dehydrogenase: PputGB1_4561.
* alpha-D-Glucose 6-phosphate <=> D-Fructose 6-phosphate (R13199, EC 5.3.1.9). Catalysed by glucose-6-phosphate isomerase: PputGB1_4700.
* N-Acetyl-D-glucosamine => N-Acetyl-alpha-D-glucosamine 1-phosphate. N-Acetyl-D-glucosamine + ATP <=> N-Acetyl-alpha-D-glucosamine 1-phosphate + ADP (R08968, EC 2.7.1.162, 2.7.1.-). Catalysed by N-acetylmuramate 1-kinase: PputGB1_0436.

## Modules complete in this genome
* CMP-KDO biosynthesis, ribulose-5P => CMP-KDO (M00063)
* ADP-LDmanHep biosynthesis, sedoheptulose-7P => ADP-LDmanHep (M00064)
* UDP-Glc biosynthesis, Glc => UDP-Glc (M00549)
* dTDP-L-Rha biosynthesis, Glc-1P => dTDP-L-Rha (M00793)
* UDP-L-FucNAc biosynthesis, UDP-GlcNAc => UDP-L-FucNAc (M00923)
* UDP-GlcNAc biosynthesis, prokaryotes, Fru-6P => UDP-GlcNAc (M00909)
* UDP-MurNAc biosynthesis, Fru-6P => UDP-MurNAc (M00995)
* UDP-GlcA/GalA biosynthesis, UDP-Glc => UDP-GlcA => UDP-GalA (M00999)
* UDP-QuiNAc biosynthesis, UDP-GlcNAc => UDP-QuiNAc (M01009)
* UDP-ManNAcA biosynthesis, UDP-GlcNAc => UDP-ManNAcA (M01014)
* UDP-MurNAc biosynthesis, anhMurNAc => UDP-MurNAc (M00996)
* GDP-Man biosynthesis, Fru-6P => GDP-Man (M01000)
